Cardiolipin Biosynthesis CL(8:0/20:0/21:0/a-25:0) (SMP0245876)

Organism: Homo sapiens
Category: Metabolite Pathway / Metabolic

Summary
Cardiolipin (CL) is an important component of the inner mitochondrial membrane where it constitutes about 20% of the total lipid composition. It is essential for the optimal function of numerous enzymes that are involved in mitochondrial energy metabolism (Wikipedia). Cardiolipin biosynthesis occurs mainly in the mitochondria, but there also exists an alternative synthesis route for CDP-diacylglycerol that takes place in the endoplasmic reticulum. This second route may supplement this pathway. All membrane-localized enzymes are coloured dark green in the image. First, dihydroxyacetone phosphate (or glycerone phosphate) from glycolysis is used by the cytosolic enzyme glycerol-3-phosphate dehydrogenase [NAD(+)] to synthesize sn-glycerol 3-phosphate. Second, the mitochondrial outer membrane enzyme glycerol-3-phosphate acyltransferase esterifies an acyl-group to the sn-1 position of sn-glycerol 3-phosphate to form 1-acyl-sn-glycerol 3-phosphate (lysophosphatidic acid or LPA). Third, the enzyme 1-acyl-sn-glycerol-3-phosphate acyltransferase converts LPA into phosphatidic acid (PA or 1,2-diacyl-sn-glycerol 3-phosphate) by esterifying an acyl-group to the sn-2 position of the glycerol backbone. PA is then transferred to the inner mitochondrial membrane to continue cardiolipin synthesis. Fourth, magnesium-dependent phosphatidate cytidylyltransferase catalyzes the conversion of PA into CDP-diacylglycerol. Fifth, CDP-diacylglycerol--glycerol-3-phosphate 3-phosphatidyltransferase synthesizes phosphatidylglycerophosphate (PGP). Sixth, phosphatidylglycerophosphatase and protein-tyrosine phosphatase dephosphorylates PGP to form phosphatidylglycerol (PG). Last, cardiolipin synthase catalyzes the synthesis of cardiolipin by transferring a phosphatidyl group from a second CDP-diacylglycerol to PG. It requires a divalent metal cation cofactor.

Proteins
Glycerol-3-phosphate dehydrogenase [NAD(+)], cytoplasmic (GPD1, P21695); 1-Acyl-sn-glycerol-3-phosphate acyltransferase epsilon (AGPAT5, Q9NUQ2); Phosphatidate cytidylyltransferase 2 (CDS2, O95674); CDP-diacylglycerol--glycerol-3-phosphate 3-phosphatidyltransferase, mitochondrial (PGS1, Q32NB8); Phosphatidylglycerophosphatase and protein-tyrosine phosphatase 1 (PTPMT1, Q8WUK0); Cardiolipin synthase (CRLS1, Q9UJA2); Glycerol-3-phosphate acyltransferase

Genes in the diagram
GPAM

Metabolites
Coenzyme A; Cytidine monophosphate; Cytidine triphosphate; Dihydroxyacetone phosphate; Eicosanoyl-CoA; Glycerol 3-phosphate; Hydrogen Ion; LysoPA(8:0/0:0); NAD; NADH; Octanoyl-CoA; PA(8:0/20:0); PG(16:0/16:0); Phosphate; Pyrophosphate; Water

Reactions among these elements
1. Dihydroxyacetone phosphate + NADH => Glycerol 3-phosphate + NAD; enzyme: Glycerol-3-phosphate dehydrogenase [NAD(+)], cytoplasmic (GPD1)
2. Octanoyl-CoA + Glycerol 3-phosphate => Coenzyme A + LysoPA(8:0/0:0); enzyme: Glycerol-3-phosphate acyltransferase (GPAM)

References
PMID 16678169, PMID 21173190, PMID 22409430, PMID 18238778, PMID 24549054, PMID 7772607, PMID 14702039, PMID 17974005